Fatty acid metabolism - Citrobacter telavivensis
KEGG pathway ctel01212
Organism: Citrobacter telavivensis (Prokaryotes > Bacteria > Enterobacteria > Citrobacter)
Projected from a reference pathway through KEGG orthologs, so not all of it need apply to this organism.
Class: Pathway map

[Fatty acid biosynthesis, elongation (module M00083, complete in this genome)]
1. Acetyl-[acyl-carrier protein] + Malonyl-[acyl-carrier protein] => Acetoacetyl-[acp]. Acetyl-[acyl-carrier protein] + Malonyl-[acyl-carrier protein] <=> Acetoacetyl-[acp] + CO2 + Acyl-carrier protein (R04355, EC 2.3.1.179, 2.3.1.41). Catalysed by 3-oxoacyl-[acyl-carrier-protein] synthase I: GBC03_03080, fabB (GBC03_12700); 3-oxoacyl-[acyl-carrier-protein] synthase II: GBC03_03095, GBC03_07075, fabF (GBC03_19735).
2. Acetoacetyl-[acp] => (3R)-3-Hydroxybutanoyl-[acyl-carrier protein]. (3R)-3-Hydroxybutanoyl-[acyl-carrier protein] + NADP+ <=> Acetoacetyl-[acp] + NADPH + H+ (R04533, EC 1.1.1.100). Catalysed by 3-oxoacyl-[acyl-carrier protein] reductase: fabG (GBC03_03090), GBC03_07090, GBC03_09035, fabG (GBC03_19745), GBC03_21325.
3. (3R)-3-Hydroxybutanoyl-[acyl-carrier protein] => But-2-enoyl-[acyl-carrier protein]. (3R)-3-Hydroxybutanoyl-[acyl-carrier protein] <=> But-2-enoyl-[acyl-carrier protein] + H2O (R04428, EC 4.2.1.59). Catalysed by 3-hydroxyacyl-[acyl-carrier protein] dehydratase / trans-2-decenoyl-[acyl-carrier protein] isomerase: fabA (GBC03_20770); 3-hydroxyacyl-[acyl-carrier-protein] dehydratase: fabZ (GBC03_24925).
4. But-2-enoyl-[acyl-carrier protein] => Butyryl-[acp]. Butyryl-[acp] + NAD+ <=> But-2-enoyl-[acyl-carrier protein] + NADH + H+ (R04429, EC 1.3.1.9). Catalysed by enoyl-[acyl-carrier protein] reductase I: fabI (GBC03_16530). Alternatively: Butyryl-[acp] + NADP+ <=> But-2-enoyl-[acyl-carrier protein] + NADPH + H+ (R04430, EC 1.3.1.10). Catalysed by enoyl-[acyl-carrier protein] reductase I: fabI.
5. Butyryl-[acp] + Malonyl-[acyl-carrier protein] => 3-Oxohexanoyl-[acp]. Butyryl-[acp] + Malonyl-[acyl-carrier protein] <=> 3-Oxohexanoyl-[acp] + CO2 + Acyl-carrier protein (R04952, EC 2.3.1.179, 2.3.1.41). Catalysed by 3-oxoacyl-[acyl-carrier-protein] synthase I: GBC03_03080, fabB; 3-oxoacyl-[acyl-carrier-protein] synthase II: GBC03_03095, GBC03_07075, fabF.
6. 3-Oxohexanoyl-[acp] => (3R)-3-Hydroxyhexanoyl-[acyl-carrier protein]. (3R)-3-Hydroxyhexanoyl-[acyl-carrier protein] + NADP+ <=> 3-Oxohexanoyl-[acp] + NADPH + H+ (R04953, EC 1.1.1.100). Catalysed by 3-oxoacyl-[acyl-carrier protein] reductase: fabG, GBC03_07090, GBC03_09035, GBC03_21325.
7. (3R)-3-Hydroxyhexanoyl-[acyl-carrier protein] => trans-Hex-2-enoyl-[acp]. (3R)-3-Hydroxyhexanoyl-[acyl-carrier protein] <=> trans-Hex-2-enoyl-[acp] + H2O (R04954, EC 4.2.1.59). Catalysed by 3-hydroxyacyl-[acyl-carrier protein] dehydratase / trans-2-decenoyl-[acyl-carrier protein] isomerase: fabA; 3-hydroxyacyl-[acyl-carrier-protein] dehydratase: fabZ.
8. trans-Hex-2-enoyl-[acp] => Hexanoyl-[acp]. Hexanoyl-[acp] + NAD+ <=> trans-Hex-2-enoyl-[acp] + NADH + H+ (R04955, EC 1.3.1.9). Catalysed by enoyl-[acyl-carrier protein] reductase I: fabI. Alternatively: Hexanoyl-[acp] + NADP+ <=> trans-Hex-2-enoyl-[acp] + NADPH + H+ (R04956, EC 1.3.1.10). Catalysed by enoyl-[acyl-carrier protein] reductase I: fabI.
9. Hexanoyl-[acp] + Malonyl-[acyl-carrier protein] => 3-Oxooctanoyl-[acp]. Hexanoyl-[acp] + Malonyl-[acyl-carrier protein] <=> 3-Oxooctanoyl-[acp] + CO2 + Acyl-carrier protein (R04957, EC 2.3.1.179, 2.3.1.41). Catalysed by 3-oxoacyl-[acyl-carrier-protein] synthase I: GBC03_03080, fabB; 3-oxoacyl-[acyl-carrier-protein] synthase II: GBC03_03095, GBC03_07075, fabF.
10. 3-Oxooctanoyl-[acp] => (3R)-3-Hydroxyoctanoyl-[acyl-carrier protein]. (3R)-3-Hydroxyoctanoyl-[acyl-carrier protein] + NADP+ <=> 3-Oxooctanoyl-[acp] + NADPH + H+ (R04536, EC 1.1.1.100). Catalysed by 3-oxoacyl-[acyl-carrier protein] reductase: fabG, GBC03_07090, GBC03_09035, GBC03_21325.
11. (3R)-3-Hydroxyoctanoyl-[acyl-carrier protein] => trans-Oct-2-enoyl-[acp]. (3R)-3-Hydroxyoctanoyl-[acyl-carrier protein] <=> trans-Oct-2-enoyl-[acp] + H2O (R04537, EC 4.2.1.59). Catalysed by 3-hydroxyacyl-[acyl-carrier protein] dehydratase / trans-2-decenoyl-[acyl-carrier protein] isomerase: fabA; 3-hydroxyacyl-[acyl-carrier-protein] dehydratase: fabZ.
12. trans-Oct-2-enoyl-[acp] => Octanoyl-[acp]. Octanoyl-[acp] + NAD+ <=> trans-Oct-2-enoyl-[acp] + NADH + H+ (R04958, EC 1.3.1.9). Catalysed by enoyl-[acyl-carrier protein] reductase I: fabI. Alternatively: Octanoyl-[acp] + NADP+ <=> trans-Oct-2-enoyl-[acp] + NADPH + H+ (R04959, EC 1.3.1.10). Catalysed by enoyl-[acyl-carrier protein] reductase I: fabI.
13. Octanoyl-[acp] + Malonyl-[acyl-carrier protein] => 3-Oxodecanoyl-[acp]. Octanoyl-[acp] + Malonyl-[acyl-carrier protein] <=> 3-Oxodecanoyl-[acp] + CO2 + Acyl-carrier protein (R04960, EC 2.3.1.179, 2.3.1.41). Catalysed by 3-oxoacyl-[acyl-carrier-protein] synthase I: GBC03_03080, fabB; 3-oxoacyl-[acyl-carrier-protein] synthase II: GBC03_03095, GBC03_07075, fabF.
14. 3-Oxodecanoyl-[acp] => (3R)-3-Hydroxydecanoyl-[acyl-carrier protein]. (3R)-3-Hydroxydecanoyl-[acyl-carrier protein] + NADP+ <=> 3-Oxodecanoyl-[acp] + NADPH (R04534, EC 1.1.1.100). Catalysed by 3-oxoacyl-[acyl-carrier protein] reductase: fabG, GBC03_07090, GBC03_09035, GBC03_21325.
15. (3R)-3-Hydroxydecanoyl-[acyl-carrier protein] => trans-Dec-2-enoyl-[acp]. (3R)-3-Hydroxydecanoyl-[acyl-carrier protein] <=> trans-Dec-2-enoyl-[acp] + H2O (R04535, EC 4.2.1.59). Catalysed by 3-hydroxyacyl-[acyl-carrier protein] dehydratase / trans-2-decenoyl-[acyl-carrier protein] isomerase: fabA; 3-hydroxyacyl-[acyl-carrier-protein] dehydratase: fabZ.
16. trans-Dec-2-enoyl-[acp] => Decanoyl-[acp]. Decanoyl-[acp] + NAD+ <=> trans-Dec-2-enoyl-[acp] + NADH + H+ (R04961, EC 1.3.1.9). Catalysed by enoyl-[acyl-carrier protein] reductase I: fabI. Alternatively: Decanoyl-[acp] + NADP+ <=> trans-Dec-2-enoyl-[acp] + NADPH + H+ (R04962, EC 1.3.1.10). Catalysed by enoyl-[acyl-carrier protein] reductase I: fabI.
17. Decanoyl-[acp] + Malonyl-[acyl-carrier protein] => 3-Oxododecanoyl-[acp]. Decanoyl-[acp] + Malonyl-[acyl-carrier protein] <=> 3-Oxododecanoyl-[acp] + CO2 + Acyl-carrier protein (R04963, EC 2.3.1.179, 2.3.1.41). Catalysed by 3-oxoacyl-[acyl-carrier-protein] synthase I: GBC03_03080, fabB; 3-oxoacyl-[acyl-carrier-protein] synthase II: GBC03_03095, GBC03_07075, fabF.
18. 3-Oxododecanoyl-[acp] => (3R)-3-Hydroxydodecanoyl-[acyl-carrier protein]. (3R)-3-Hydroxydodecanoyl-[acyl-carrier protein] + NADP+ <=> 3-Oxododecanoyl-[acp] + NADPH + H+ (R04964, EC 1.1.1.100). Catalysed by 3-oxoacyl-[acyl-carrier protein] reductase: fabG, GBC03_07090, GBC03_09035, GBC03_21325.
19. (3R)-3-Hydroxydodecanoyl-[acyl-carrier protein] => trans-Dodec-2-enoyl-[acp]. (3R)-3-Hydroxydodecanoyl-[acyl-carrier protein] <=> trans-Dodec-2-enoyl-[acp] + H2O (R04965, EC 4.2.1.59). Catalysed by 3-hydroxyacyl-[acyl-carrier protein] dehydratase / trans-2-decenoyl-[acyl-carrier protein] isomerase: fabA; 3-hydroxyacyl-[acyl-carrier-protein] dehydratase: fabZ.
20. trans-Dodec-2-enoyl-[acp] => Dodecanoyl-[acyl-carrier protein]. Dodecanoyl-[acyl-carrier protein] + NAD+ <=> trans-Dodec-2-enoyl-[acp] + NADH + H+ (R04724, EC 1.3.1.9). Catalysed by enoyl-[acyl-carrier protein] reductase I: fabI. Alternatively: Dodecanoyl-[acyl-carrier protein] + NADP+ <=> trans-Dodec-2-enoyl-[acp] + NADPH + H+ (R04725, EC 1.3.1.10). Catalysed by enoyl-[acyl-carrier protein] reductase I: fabI.
21. Dodecanoyl-[acyl-carrier protein] + Malonyl-[acyl-carrier protein] => 3-Oxotetradecanoyl-[acp]. Dodecanoyl-[acyl-carrier protein] + Malonyl-[acyl-carrier protein] <=> 3-Oxotetradecanoyl-[acp] + CO2 + Acyl-carrier protein (R04726, EC 2.3.1.179, 2.3.1.41). Catalysed by 3-oxoacyl-[acyl-carrier-protein] synthase I: GBC03_03080, fabB; 3-oxoacyl-[acyl-carrier-protein] synthase II: GBC03_03095, GBC03_07075, fabF.
22. 3-Oxotetradecanoyl-[acp] => (3R)-3-Hydroxytetradecanoyl-[acyl-carrier protein]. (3R)-3-Hydroxytetradecanoyl-[acyl-carrier protein] + NADP+ <=> 3-Oxotetradecanoyl-[acp] + NADPH + H+ (R04566, EC 1.1.1.100). Catalysed by 3-oxoacyl-[acyl-carrier protein] reductase: fabG, GBC03_07090, GBC03_09035, GBC03_21325.
23. (3R)-3-Hydroxytetradecanoyl-[acyl-carrier protein] => trans-Tetradec-2-enoyl-[acp]. (3R)-3-Hydroxytetradecanoyl-[acyl-carrier protein] <=> trans-Tetradec-2-enoyl-[acp] + H2O (R04568, EC 4.2.1.59). Catalysed by 3-hydroxyacyl-[acyl-carrier protein] dehydratase / trans-2-decenoyl-[acyl-carrier protein] isomerase: fabA; 3-hydroxyacyl-[acyl-carrier-protein] dehydratase: fabZ.
24. trans-Tetradec-2-enoyl-[acp] => Tetradecanoyl-[acp]. Tetradecanoyl-[acp] + NAD+ <=> trans-Tetradec-2-enoyl-[acp] + NADH + H+ (R04966, EC 1.3.1.9). Catalysed by enoyl-[acyl-carrier protein] reductase I: fabI. Alternatively: Tetradecanoyl-[acp] + NADP+ <=> trans-Tetradec-2-enoyl-[acp] + NADPH + H+ (R04967, EC 1.3.1.10). Catalysed by enoyl-[acyl-carrier protein] reductase I: fabI.
25. Tetradecanoyl-[acp] + Malonyl-[acyl-carrier protein] => 3-Oxohexadecanoyl-[acp]. Tetradecanoyl-[acp] + Malonyl-[acyl-carrier protein] <=> 3-Oxohexadecanoyl-[acp] + CO2 + Acyl-carrier protein (R04968, EC 2.3.1.179, 2.3.1.41). Catalysed by 3-oxoacyl-[acyl-carrier-protein] synthase I: GBC03_03080, fabB; 3-oxoacyl-[acyl-carrier-protein] synthase II: GBC03_03095, GBC03_07075, fabF.
26. 3-Oxohexadecanoyl-[acp] => (3R)-3-Hydroxypalmitoyl-[acyl-carrier protein]. (3R)-3-Hydroxypalmitoyl-[acyl-carrier protein] + NADP+ <=> 3-Oxohexadecanoyl-[acp] + NADPH + H+ (R04543, EC 1.1.1.100). Catalysed by 3-oxoacyl-[acyl-carrier protein] reductase: fabG, GBC03_07090, GBC03_09035, GBC03_21325.
27. (3R)-3-Hydroxypalmitoyl-[acyl-carrier protein] => trans-Hexadec-2-enoyl-[acp]. (3R)-3-Hydroxypalmitoyl-[acyl-carrier protein] <=> trans-Hexadec-2-enoyl-[acp] + H2O (R04544, EC 4.2.1.59). Catalysed by 3-hydroxyacyl-[acyl-carrier protein] dehydratase / trans-2-decenoyl-[acyl-carrier protein] isomerase: fabA; 3-hydroxyacyl-[acyl-carrier-protein] dehydratase: fabZ.
28. trans-Hexadec-2-enoyl-[acp] => Hexadecanoyl-[acp]. Hexadecanoyl-[acp] + NAD+ <=> trans-Hexadec-2-enoyl-[acp] + NADH + H+ (R04969, EC 1.3.1.9). Catalysed by enoyl-[acyl-carrier protein] reductase I: fabI. Alternatively: Hexadecanoyl-[acp] + NADP+ <=> trans-Hexadec-2-enoyl-[acp] + NADPH + H+ (R04970, EC 1.3.1.10). Catalysed by enoyl-[acyl-carrier protein] reductase I: fabI.

[beta-Oxidation (module M00087, complete in this genome)]
1. Palmitoyl-CoA => trans-Hexadec-2-enoyl-CoA. Reaction R01279. No gene is listed for this step.
2. trans-Hexadec-2-enoyl-CoA <=> (S)-3-Hydroxyhexadecanoyl-CoA. (S)-3-Hydroxyhexadecanoyl-CoA <=> trans-Hexadec-2-enoyl-CoA + H2O (R04738, EC 4.2.1.17). Catalysed by 3-hydroxyacyl-CoA dehydrogenase / enoyl-CoA hydratase / 3-hydroxybutyryl-CoA epimerase: fadJ (GBC03_12650); 3-hydroxyacyl-CoA dehydrogenase / enoyl-CoA hydratase / 3-hydroxybutyryl-CoA epimerase / enoyl-CoA isomerase: fadB (GBC03_05055).
3. (S)-3-Hydroxyhexadecanoyl-CoA <=> 3-Oxopalmitoyl-CoA. (S)-3-Hydroxyhexadecanoyl-CoA + NAD+ <=> 3-Oxopalmitoyl-CoA + NADH + H+ (R04737, EC 1.1.1.35). Catalysed by 3-hydroxyacyl-CoA dehydrogenase / enoyl-CoA hydratase / 3-hydroxybutyryl-CoA epimerase: fadJ; 3-hydroxyacyl-CoA dehydrogenase / enoyl-CoA hydratase / 3-hydroxybutyryl-CoA epimerase / enoyl-CoA isomerase: fadB.
4. 3-Oxopalmitoyl-CoA <=> Tetradecanoyl-CoA + Acetyl-CoA. Tetradecanoyl-CoA + Acetyl-CoA <=> CoA + 3-Oxopalmitoyl-CoA (R03991, EC 2.3.1.16). Catalysed by acetyl-CoA acyltransferase: fadA (GBC03_05050), fadI (GBC03_12645).
5. Tetradecanoyl-CoA => trans-Tetradec-2-enoyl-CoA. Reaction R03990. No gene is listed for this step.
6. trans-Tetradec-2-enoyl-CoA <=> (S)-3-Hydroxytetradecanoyl-CoA. (S)-3-Hydroxytetradecanoyl-CoA <=> trans-Tetradec-2-enoyl-CoA + H2O (R04740, EC 4.2.1.17). Catalysed by 3-hydroxyacyl-CoA dehydrogenase / enoyl-CoA hydratase / 3-hydroxybutyryl-CoA epimerase: fadJ; 3-hydroxyacyl-CoA dehydrogenase / enoyl-CoA hydratase / 3-hydroxybutyryl-CoA epimerase / enoyl-CoA isomerase: fadB.
7. (S)-3-Hydroxytetradecanoyl-CoA <=> 3-Oxotetradecanoyl-CoA. (S)-3-Hydroxytetradecanoyl-CoA + NAD+ <=> 3-Oxotetradecanoyl-CoA + NADH (R04739, EC 1.1.1.35). Catalysed by 3-hydroxyacyl-CoA dehydrogenase / enoyl-CoA hydratase / 3-hydroxybutyryl-CoA epimerase: fadJ; 3-hydroxyacyl-CoA dehydrogenase / enoyl-CoA hydratase / 3-hydroxybutyryl-CoA epimerase / enoyl-CoA isomerase: fadB.
8. 3-Oxotetradecanoyl-CoA <=> Lauroyl-CoA + Acetyl-CoA. Lauroyl-CoA + Acetyl-CoA <=> CoA + 3-Oxotetradecanoyl-CoA (R03858, EC 2.3.1.16). Catalysed by acetyl-CoA acyltransferase: fadA, fadI.
9. Lauroyl-CoA => 2-trans-Dodecenoyl-CoA. Reaction R03857. No gene is listed for this step.
10. 2-trans-Dodecenoyl-CoA <=> (S)-3-Hydroxydodecanoyl-CoA. (S)-3-Hydroxydodecanoyl-CoA <=> 2-trans-Dodecenoyl-CoA + H2O (R04170, EC 4.2.1.17). Catalysed by 3-hydroxyacyl-CoA dehydrogenase / enoyl-CoA hydratase / 3-hydroxybutyryl-CoA epimerase: fadJ; 3-hydroxyacyl-CoA dehydrogenase / enoyl-CoA hydratase / 3-hydroxybutyryl-CoA epimerase / enoyl-CoA isomerase: fadB.
11. (S)-3-Hydroxydodecanoyl-CoA <=> 3-Oxododecanoyl-CoA. (S)-3-Hydroxydodecanoyl-CoA + NAD+ <=> 3-Oxododecanoyl-CoA + NADH + H+ (R04741, EC 1.1.1.35). Catalysed by 3-hydroxyacyl-CoA dehydrogenase / enoyl-CoA hydratase / 3-hydroxybutyryl-CoA epimerase: fadJ; 3-hydroxyacyl-CoA dehydrogenase / enoyl-CoA hydratase / 3-hydroxybutyryl-CoA epimerase / enoyl-CoA isomerase: fadB.
12. 3-Oxododecanoyl-CoA <=> Decanoyl-CoA + Acetyl-CoA. Decanoyl-CoA + Acetyl-CoA <=> CoA + 3-Oxododecanoyl-CoA (R04742, EC 2.3.1.16). Catalysed by acetyl-CoA acyltransferase: fadA, fadI.
13. Decanoyl-CoA => trans-Dec-2-enoyl-CoA. Reaction R04754. No gene is listed for this step.
14. trans-Dec-2-enoyl-CoA <=> (S)-Hydroxydecanoyl-CoA. (S)-Hydroxydecanoyl-CoA <=> trans-Dec-2-enoyl-CoA + H2O (R04744, EC 4.2.1.17). Catalysed by 3-hydroxyacyl-CoA dehydrogenase / enoyl-CoA hydratase / 3-hydroxybutyryl-CoA epimerase: fadJ; 3-hydroxyacyl-CoA dehydrogenase / enoyl-CoA hydratase / 3-hydroxybutyryl-CoA epimerase / enoyl-CoA isomerase: fadB.
15. (S)-Hydroxydecanoyl-CoA <=> 3-Oxodecanoyl-CoA. Reaction R04743. No gene is listed for this step.
16. 3-Oxodecanoyl-CoA <=> Octanoyl-CoA + Acetyl-CoA. Octanoyl-CoA + Acetyl-CoA <=> CoA + 3-Oxodecanoyl-CoA (R03778, EC 2.3.1.16). Catalysed by acetyl-CoA acyltransferase: fadA, fadI.
17. Octanoyl-CoA => trans-Oct-2-enoyl-CoA. Reaction R03777. No gene is listed for this step.
18. trans-Oct-2-enoyl-CoA <=> (S)-3-Hydroxyoctanoyl-CoA. (S)-3-Hydroxyoctanoyl-CoA <=> trans-Oct-2-enoyl-CoA + H2O (R04746, EC 4.2.1.17). Catalysed by 3-hydroxyacyl-CoA dehydrogenase / enoyl-CoA hydratase / 3-hydroxybutyryl-CoA epimerase: fadJ; 3-hydroxyacyl-CoA dehydrogenase / enoyl-CoA hydratase / 3-hydroxybutyryl-CoA epimerase / enoyl-CoA isomerase: fadB.
19. (S)-3-Hydroxyoctanoyl-CoA <=> 3-Oxooctanoyl-CoA. (S)-3-Hydroxyoctanoyl-CoA + NAD+ <=> 3-Oxooctanoyl-CoA + NADH + H+ (R04745, EC 1.1.1.35). Catalysed by 3-hydroxyacyl-CoA dehydrogenase / enoyl-CoA hydratase / 3-hydroxybutyryl-CoA epimerase: fadJ; 3-hydroxyacyl-CoA dehydrogenase / enoyl-CoA hydratase / 3-hydroxybutyryl-CoA epimerase / enoyl-CoA isomerase: fadB.
20. 3-Oxooctanoyl-CoA <=> Hexanoyl-CoA + Acetyl-CoA. Hexanoyl-CoA + Acetyl-CoA <=> CoA + 3-Oxooctanoyl-CoA (R04747, EC 2.3.1.16). Catalysed by acetyl-CoA acyltransferase: fadA, fadI.
21. Hexanoyl-CoA => trans-Hex-2-enoyl-CoA. Reaction R04751. No gene is listed for this step.
22. trans-Hex-2-enoyl-CoA <=> (S)-Hydroxyhexanoyl-CoA. (S)-Hydroxyhexanoyl-CoA <=> trans-Hex-2-enoyl-CoA + H2O (R04749, EC 4.2.1.17). Catalysed by 3-hydroxyacyl-CoA dehydrogenase / enoyl-CoA hydratase / 3-hydroxybutyryl-CoA epimerase: fadJ; 3-hydroxyacyl-CoA dehydrogenase / enoyl-CoA hydratase / 3-hydroxybutyryl-CoA epimerase / enoyl-CoA isomerase: fadB.
23. (S)-Hydroxyhexanoyl-CoA <=> 3-Oxohexanoyl-CoA. (S)-Hydroxyhexanoyl-CoA + NAD+ <=> 3-Oxohexanoyl-CoA + NADH + H+ (R04748, EC 1.1.1.35). Catalysed by 3-hydroxyacyl-CoA dehydrogenase / enoyl-CoA hydratase / 3-hydroxybutyryl-CoA epimerase: fadJ; 3-hydroxyacyl-CoA dehydrogenase / enoyl-CoA hydratase / 3-hydroxybutyryl-CoA epimerase / enoyl-CoA isomerase: fadB.
24. 3-Oxohexanoyl-CoA <=> Butanoyl-CoA + Acetyl-CoA. Acetyl-CoA + Butanoyl-CoA <=> CoA + 3-Oxohexanoyl-CoA (R01177, EC 2.3.1.16, 2.3.1.9). Catalysed by acetyl-CoA C-acetyltransferase: GBC03_02750, GBC03_09370, GBC03_13195; acetyl-CoA acyltransferase: fadA, fadI.
25. Butanoyl-CoA <=> Crotonoyl-CoA. Reaction R01175. No gene is listed for this step.
26. Crotonoyl-CoA <=> (S)-3-Hydroxybutanoyl-CoA. (S)-3-Hydroxybutanoyl-CoA <=> Crotonoyl-CoA + H2O (R03026, EC 4.2.1.17). Catalysed by 3-hydroxyacyl-CoA dehydrogenase / enoyl-CoA hydratase / 3-hydroxybutyryl-CoA epimerase: fadJ; 3-hydroxyacyl-CoA dehydrogenase / enoyl-CoA hydratase / 3-hydroxybutyryl-CoA epimerase / enoyl-CoA isomerase: fadB.
27. (S)-3-Hydroxybutanoyl-CoA <=> Acetoacetyl-CoA. (S)-3-Hydroxybutanoyl-CoA + NAD+ <=> Acetoacetyl-CoA + NADH + H+ (R01975, EC 1.1.1.35). Catalysed by 3-hydroxyacyl-CoA dehydrogenase / enoyl-CoA hydratase / 3-hydroxybutyryl-CoA epimerase: fadJ; 3-hydroxyacyl-CoA dehydrogenase / enoyl-CoA hydratase / 3-hydroxybutyryl-CoA epimerase / enoyl-CoA isomerase: fadB.
28. Acetoacetyl-CoA <=> Acetyl-CoA. 2 Acetyl-CoA <=> CoA + Acetoacetyl-CoA (R00238, EC 2.3.1.16, 2.3.1.9). Catalysed by acetyl-CoA C-acetyltransferase: GBC03_02750, GBC03_09370, GBC03_13195; acetyl-CoA acyltransferase: fadA, fadI.

[Fatty acid biosynthesis, initiation (module M00082, complete in this genome)]
1. Acetyl-CoA => Malonyl-CoA. ATP + Acetyl-CoA + HCO3- <=> ADP + Orthophosphate + Malonyl-CoA (R00742, EC 6.4.1.2). Catalysed by acetyl-CoA carboxylase, biotin carboxylase subunit: accC (GBC03_28495); acetyl-CoA carboxylase carboxyl transferase subunit alpha: accA (GBC03_24900); acetyl-CoA carboxylase carboxyl transferase subunit beta: accD (GBC03_12735); acetyl-CoA carboxylase biotin carboxyl carrier protein: accB (GBC03_28490).
2. Malonyl-CoA => Malonyl-[acyl-carrier protein]. Malonyl-CoA + Acyl-carrier protein <=> CoA + Malonyl-[acyl-carrier protein] (R01626, EC 2.3.1.39). Catalysed by [acyl-carrier-protein] S-malonyltransferase: fabD (GBC03_19750).
3. From the substrate of step 1: Acetyl-CoA => Acetyl-[acyl-carrier protein]. Reaction R01624. No gene is listed for this step.
4. Acetyl-[acyl-carrier protein] + Malonyl-[acyl-carrier protein] => Acetoacetyl-[acp]. Reaction R04355 (GBC03_03080, fabB, GBC03_03095, GBC03_07075, fabF), as in step 1 of module M00083.
Alternative to steps 3-4: Acetyl-CoA + Malonyl-[acyl-carrier protein] => Acetoacetyl-[acp]. Acetyl-CoA + Malonyl-[acyl-carrier protein] <=> Acetoacetyl-[acp] + CoA + CO2 (R10707, EC 2.3.1.180). Catalysed by 3-oxoacyl-[acyl-carrier-protein] synthase III: fabH (GBC03_19755).

[Further reactions]
Hexadecanoic acid => Palmitoyl-CoA. ATP + Hexadecanoic acid + CoA <=> AMP + Palmitoyl-CoA + Diphosphate (R01280, EC 6.2.1.3). Catalysed by long-chain-fatty-acid---CoA ligase: fadD (GBC03_15735).
Hexadecanoyl-[acp] => 3-Oxostearoyl-[acp]. Hexadecanoyl-[acp] + Malonyl-[acyl-carrier protein] <=> 3-Oxostearoyl-[acp] + Acyl-carrier protein + CO2 (R07762, EC 2.3.1.179, 2.3.1.41). Catalysed by 3-oxoacyl-[acyl-carrier-protein] synthase I: GBC03_03080, fabB; 3-oxoacyl-[acyl-carrier-protein] synthase II: GBC03_03095, GBC03_07075, fabF.
3-Oxostearoyl-[acp] => (3R)-3-Hydroxyoctadecanoyl-[acyl-carrier protein]. 3-Oxostearoyl-[acp] + NADPH + H+ <=> (3R)-3-Hydroxyoctadecanoyl-[acyl-carrier protein] + NADP+ (R07763, EC 1.1.1.100). Catalysed by 3-oxoacyl-[acyl-carrier protein] reductase: fabG, GBC03_07090, GBC03_09035, GBC03_21325.
(3R)-3-Hydroxyoctadecanoyl-[acyl-carrier protein] => (2E)-Octadecenoyl-[acp]. (3R)-3-Hydroxyoctadecanoyl-[acyl-carrier protein] <=> (2E)-Octadecenoyl-[acp] + H2O (R07764, EC 2.3.1.-, 4.2.1.-). Catalysed by 3-hydroxyacyl-[acyl-carrier-protein] dehydratase: fabZ.
(2E)-Octadecenoyl-[acp] => Octadecanoyl-[acyl-carrier protein]. (2E)-Octadecenoyl-[acp] + NADH + H+ <=> Octadecanoyl-[acyl-carrier protein] + NAD+ (R07765, EC 1.3.1.9). Catalysed by enoyl-[acyl-carrier protein] reductase I: fabI.

[Modules complete in this genome]
beta-Oxidation, acyl-CoA synthesis (M00086)
Fatty acid biosynthesis, initiation (M00082)
Fatty acid biosynthesis, elongation (M00083)
beta-Oxidation (M00087)
